One subsystem of 2702.299 (emmamglass/Gardnerella_Pangenome), a genome-scale metabolic model of Gardnerella vaginalis: 3 reactions and 7 genes.
The model file names no subsystems; reactions are grouped by the subsystem or pathway that their identifiers have in BiGG, VMH, KEGG or MetaCyc, so a group may be only a fragment of its pathway.
Identifiers like lrt:LRI_0429 are KEGG genes, often of other species, which seem to stand in for this genome's matching genes.

1. cis-3-Chloro-2-propene-1-ol:NAD+ oxidoreductase, EC 1.1.1.1
   cis-3-Chloro-2-propene-1-ol + NAD <-> cis-3-Chloroallyl aldehyde + NADH + H+  (cytosol)
   Genes: lrt:LRI_0429 or lpd:AYR62_14205 or lrr:N134_08195 or reh:H16_B1699 or lre:Lreu_1589 or lor:AYI71_04465

2. Reduced Ferredoxin:Acetylene Oxidoreductase (Atp-Hydrolysing), EC 1.18.6.1
   Ethyne + H2O + ATP + H+ + Reducedferredoxin <-> Ethylene + ADP + Phosphate + Oxidizedferredoxin  (cytosol)
   Genes: ttm:Tthe_1866

3. R09158
   Trichloroacetate -> CO2  (cytosol)

Genes: lrt:LRI_0429, lpd:AYR62_14205, lrr:N134_08195, reh:H16_B1699, lre:Lreu_1589, lor:AYI71_04465, ttm:Tthe_1866

Subsystem: Chloroalkane and chloroalkene degradation